Path2Models BMID000000141231: Chloroalkane and chloroalkene degradation
Organism: Bifidobacterium dentium (strain ATCC 27534 / DSM 20436 / JCM 1195 / Bd1)
3 reactions and 7 genes.
The model assigns no subsystems; reactions are grouped by the KEGG pathway of their KEGG reaction, so a group may be only a fragment of its pathway. Arrows are two-way because the pipeline did not curate directions.

- H(+) + NADH(2-) + trans-3-Chloroallyl aldehyde ⇌ 3-chloroprop-2-en-1-ol + NAD(+) in the intracellular. trans-3-Chloro-2-propene-1-ol:NAD+ oxidoreductase (EC 1.1.1.1), encoded by BDP_0426 or BDP_1109 or BDP_1355. KEGG R05233.
- H(+) + NADH(2-) + cis-3-Chloroallyl aldehyde ⇌ cis-3-chloroprop-2-en-1-ol + NAD(+) in the intracellular. cis-3-chloro-2-propene-1-ol:NAD+ oxidoreductase (EC 1.1.1.1), encoded by BDP_0426 or BDP_1109 or BDP_1355. KEGG R05234.
- H(+) + glycolate + Cl(-) ⇌ chloroacetate + H2O in the intracellular. Chloroacetic acid halidohydrolase (EC 3.8.1.10, 3.8.1.2, 3.8.1.3, 3.8.1.9), encoded by BDP_0748 or MetaCyc_GH09_2113_MONOMER or MetaCyc_GH09_740_MONOMER or MetaCyc_GH09_1072_MONOMER. KEGG R05287.

Genes: BDP_0426, BDP_1109, BDP_1355, BDP_0748, MetaCyc_GH09_2113_MONOMER, MetaCyc_GH09_740_MONOMER, MetaCyc_GH09_1072_MONOMER